One subsystem of AGORA2 Escherichia coli DEC5E, a genome-scale metabolic model of Escherichia coli DEC5E, version 2.01: 4 reactions and 5 genes.

1. 4 hydroxybenzoate carboxy lyase phenol forming
   4-hydroxybenzoate + H+ ⇌ CO2 + Phenol  (cytosol)
   Genes: BC00_RS03125

2. 4-Nitrophenyl phosphate phosphohydrolase, EC 3.1.3.1, 3.1.3.2, 3.1.3.41
   4-nitrophenyl phosphate(2-) + H2O → H+ + phosphate + 4-Hydroxynitrobenzene, p-Nitrophenol  (cytosol)
   Genes: WP_000114286.1 or WP_000985542.1

3. ATP:anthranilate N-adenylyltransferase
   anthranilate + ATP ⇌ N-Adenylylanthranilate + Diphosphate  (cytosol)
   Genes: BC00_RS00955

4. Acylamide aminohydrolase, EC 3.5.1.4
   Benzamide + H2O → benzoate + Ammonium  (cytosol)
   Genes: BC00_RS25460

Genes: BC00_RS03125, WP_000114286.1, WP_000985542.1, BC00_RS00955, BC00_RS25460

Subsystem: Aminobenzoate degradation